One subsystem of Path2Models BMID000000141122, a genome-scale metabolic model of Brucella canis HSK A52141: 1 reaction and 3 genes.
The model assigns no subsystems; reactions are grouped by the KEGG pathway of their KEGG reaction, so a group may be only a fragment of its pathway. Arrows are two-way because the pipeline did not curate directions.

- H(+) + glycolate + Cl(-) <=> chloroacetate + H2O in the intracellular. Chloroacetic acid halidohydrolase (EC 3.8.1.10, 3.8.1.2, 3.8.1.3, 3.8.1.9), encoded by BCA52141_I0804 or BCA52141_I0903 or MetaCyc_GJV1_516_MONOMER.

Genes: BCA52141_I0804, BCA52141_I0903, MetaCyc_GJV1_516_MONOMER

Subsystem: Chlorocyclohexane and chlorobenzene degradation